poly(ribitol phosphate) wall teichoic acid biosynthesis II (S. aureus) in an organism or community that the file does not name
Subsystem of UTI89 (PaulineGHG/aucomana), a genome-scale metabolic model of an organism or community that the file does not name. It holds 3 reactions and 4 genes.

reaction | equation | compartment | EC | gene rule | PMID
undecaprenyl-phosphate alpha-N-acetylglucosaminyl transferase | UDP-N-acetyl-α-D-glucosamine + di-trans,octa-cis-undecaprenyl phosphate -> α-D-GlcNAc-PP-Und + UMP | cytosol | - | UTI89_C4340 | -
putative peptide synthetase | ATP + D-alanine + a holo [D-alanyl carrier protein] -> a D-alanyl-[D-alanyl carrier protein] + AMP + diphosphate | cytosol | - | (UTI89_C2219) or (UTI89_C2210) | -
UDP-N-acetylglucosamine 2-epimerase | UDP-N-acetyl-α-D-glucosamine <-> UDP-N-acetyl-α-D-mannosamine | cytosol | - | UTI89_C4342 | -